One subsystem of panAtopobium_vaginae (korem-lab/pymgpipe), a genome-scale metabolic model of an organism or community that the file does not name: 4 reactions.

reaction | equation | compartment | EC | gene rule | PMID
Ferroxidase | 4 Fe2+ + 4 H+ + O2 -> 4 Fe3+ + 2 H2O | cytosol | 1.16.3.1 | - | -
GTP diphosphokinase | ATP + GTP -> AMP + Guanosine 3-diphosphate 5-triphosphate + H+ | cytosol | 2.7.6.5 | - | -
Riboflavin Kinase | ATP + Riboflavin -> ADP + FMN + H+ | cytosol | 2.7.1.26 | - | -
FMN Adenylyltransferase | ATP + FMN + H+ -> FAD + Diphosphate | cytosol | 2.7.7.2 | - | -

Subsystem: Vitamin B2 metabolism